Streptomycin biosynthesis in an organism or community that the file does not name
Subsystem of bin93.mdl (vicru93/Community-scale-metabolic-modelling-in-AD), a genome-scale metabolic model of an organism or community that the file does not name. It holds 4 reactions and 10 genes.
The model file names no subsystems; reactions are grouped by the subsystem or pathway that their identifiers have in BiGG, VMH, KEGG or MetaCyc, so a group may be only a fragment of its pathway.

reaction | equation | compartment | EC | gene rule | PMID
dTTP:alpha-D-glucose-1-phosphate thymidylyltransferase | Glucose-1-phosphate + TTP -> PPi + dTDPglucose | cytosol | 2.7.7.24 | bin93.fa_assembly.RAST.CDS.48 and bin93.fa_assembly.RAST.CDS.48_mRNA and bin93.fa_assembly.RAST.CDS.47 and bin93.fa_assembly.RAST.CDS.47_mRNA | -
dTDPglucose 4,6-hydro-lyase | dTDPglucose -> H2O + dTDP-4-oxo-6-deoxy-D-glucose | cytosol | 4.2.1.46 | bin93.fa_assembly.RAST.CDS.49 and bin93.fa_assembly.RAST.CDS.49_mRNA | -
dTDP-4-dehydro-6-deoxy-D-glucose 3,5-epimerase | dTDP-4-oxo-6-deoxy-D-glucose <-> dTDP-4-oxo-L-rhamnose | cytosol | 5.1.3.13 | bin93.fa_assembly.RAST.CDS.50_mRNA and bin93.fa_assembly.RAST.CDS.50 | -
dTDP-6-deoxy-L-mannose:NADP+ 4-oxidoreductase | NADP + dTDP-rhamnose <-> NADPH + H+ + dTDP-4-oxo-L-rhamnose | cytosol | 1.1.1.133 | bin93.fa_assembly.RAST.CDS.892_mRNA and bin93.fa_assembly.RAST.CDS.892 | -